Beta-alanine metabolism in Escherichia coli 2875150
Subsystem of AGORA2 Escherichia coli 2875150, a genome-scale metabolic model of Escherichia coli 2875150, version 2.01. It holds 8 reactions and 20 genes.

1. Aminobutyraldehyde Dehydrogenase (ABUTD), EC 1.2.1.-, 1.2.1.19, 1.2.1.3
   4-Aminobutanal + H2O + NAD+ -> 4-Aminobutanoate + 2 H+ + NADH  (cytosol)
   Genes: (WP_000138627.1 or WP_000183976.1 or WP_000153502.1 or WP_071597946.1) or EC2875150_RS12195 or (WP_001405490.1 or WP_000799956.1 or EC2875150_RS05130) or EC2875150_RS14685
   Rhea 19108; KEGG R02549; MetaNetX MNXR95191

2. 4-Aminobutyraldehyde:nad[c]+ oxidoreductase (ABUTR), EC 1.2.1.3
   4-Aminobutanal + H2O + NADP+ <-> 4-Aminobutanoate + 2 H+ + NADPH  (cytosol)
   Genes: WP_000138627.1 or WP_000183976.1 or WP_000153502.1 or WP_071597946.1
   MetaNetX MNXR14923

3. Aspartate 1-Decarboxylase (ASP1DC), EC 4.1.1.11, 4.1.1.15
   L-aspartate + H+ -> beta-alanine + CO2  (cytosol)
   Genes: 1116036.3.543.peg
   Rhea 19500; KEGG R00489; MetaNetX MNXR96077

4. beta-Alanyl-N(pai)-methyl-L-histidine hydrolase (BAMHH)
   Anserine + H2O <-> 3-Methylhistidine + beta-alanine  (cytosol)
   Genes: WP_001406323.1

5. N-(D-1-carboxyethyl)-beta-alanine:NAD+ oxidoreductase(beta-alanine-forming) (CEBALAOR)
   beta-Alanopine + H2O + NAD+ <-> beta-alanine + H+ + NADH + Pyruvate  (cytosol)
   Genes: WP_000624375.1 or EC2875150_RS22995 or WP_000781810.1 or EC2875150_RS22050

6. N-Acetyl-beta-alanine amidohydrolase (NABALAAH)
   H2O + N-Acetyl-beta-alanine <-> Acetate + beta-alanine  (cytosol)
   Genes: WP_001404802.1 or WP_001329081.1 or EC2875150_RS19205

7. beta-Alanyl-CoA cmmonia-lyase (BACOAAL)
   beta-Alanyl-CoA <-> H+ + Ammonium + acryloyl-CoA(4-)  (cytosol)
   Genes: WP_001406380.1 or EC2875150_RS02540

8. Beta-Aminopropion Aldehyde:NAD+ Oxidoreductase (BAMPPALDOX)
   beta-Aminopropion aldehyde + H2O + NAD+ -> beta-alanine + 2 H+ + NADH  (cytosol)
   Genes: (WP_000183976.1 or WP_000138627.1 or WP_000153502.1 or WP_071597946.1) or EC2875150_RS14685
   MetaNetX MNXR95891